One subsystem of AGORA2 Escherichia coli KTE196, a genome-scale metabolic model of Escherichia coli KTE196, version 2.01: 38 reactions and 68 genes.

1. 6-phospho-beta-glucosidase, EC 3.2.1.86
   H2O + Salicin 6-phosphate => 2-(Hydroxymethyl)phenol + D-Glucose 6-phosphate  (cytosol)
   Genes: WP_000078745.1 or WP_001613669.1 or A153_RS11095 or WP_001613768.1 or WP_001613087.1 or A153_RS04370

2. alpha-D-Glucose 6-phosphate ketol-isomerase, EC 5.3.1.9
   D-Glucose 6-phosphate <=> beta-D-glucose 6-phosphate  (cytosol)
   Genes: WP_000789986.1 or A153_RS20835

3. beta-D-Glucose 6-phosphate ketol-isomerase, EC 5.3.1.9
   beta-D-glucose 6-phosphate <=> D-Fructose 6-phosphate  (cytosol)
   Genes: A153_RS20835 or WP_000789986.1

4. Phosphofructokinase, EC 2.7.1.11
   ATP + D-Fructose 6-phosphate => ADP + D-Fructose 1,6-bisphosphate + H+  (cytosol)
   Genes: 1181742.3.155_22.peg or 1181742.3.2571_23.peg

5. Fructose-Bisphosphate Aldolase, EC 4.1.2.13
   D-Fructose 1,6-bisphosphate <=> Dihydroxyacetone phosphate + Glyceraldehyde 3-phosphate  (cytosol)
   Genes: 1181742.3.2966_4.peg or 1181742.3.3778_5.peg

6. Triose-Phosphate Isomerase, EC 5.3.1.1
   Dihydroxyacetone phosphate <=> Glyceraldehyde 3-phosphate  (cytosol)
   Genes: 1181742.3.158_45.peg

7. Glyceraldehyde-3-Phosphate Dehydrogenase, EC 1.2.1.12, 1.2.1.59
   Glyceraldehyde 3-phosphate + NAD+ + phosphate <=> 3-Phospho-D-glyceroyl phosphate + H+ + NADH  (cytosol)
   Genes: 1181742.3.2222_11.peg

8. Acylphosphatase, EC 3.6.1.7
   3-Phospho-D-glyceroyl phosphate + H2O => 3-Phospho-D-glycerate + H+ + phosphate  (cytosol)
   Genes: A153_RS14180

9. Phosphoglycerate Kinase, EC 2.7.2.3
   3-Phospho-D-glycerate + ATP <=> 3-Phospho-D-glyceroyl phosphate + ADP  (cytosol)
   Genes: 1181742.3.3779_30.peg

10. Diphosphoglyceromutase, EC 5.4.2.4
   3-Phospho-D-glyceroyl phosphate <=> 2,3-bisphosphonato-D-glycerate(5-) + H+  (cytosol)
   Genes: A153_RS08360

11. Phosphoglycerate Mutase, EC 5.4.2.1, 5.4.2.11, 5.4.2.12
   D-Glycerate 2-phosphate <=> 3-Phospho-D-glycerate  (cytosol)
   Genes: 1181742.3.1464_33.peg or 1181742.3.4482_34.peg or 1181742.3.720_33.peg

12. Fructose-Bisphosphatase, EC 3.1.3.11
   D-Fructose 1,6-bisphosphate + H2O => D-Fructose 6-phosphate + phosphate  (cytosol)
   Genes: 1181742.3.164_10.peg or 1181742.3.3788_10.peg or 1181742.3.489_8.peg

13. Glucose-6-Phosphate Isomerase, EC 5.3.1.9
   D-Glucose 6-phosphate <=> D-Fructose 6-phosphate  (cytosol)
   Genes: 1181742.3.270_27.peg

14. phosphoglucomutase, EC 5.4.2.2
   beta D-Glucose 1-phosphate <=> beta-D-glucose 6-phosphate  (cytosol)
   Genes: (WP_001612919.1 or A153_RS12280) or (A153_RS12280 or WP_001612919.1)

15. Phosphoglucomutase, EC 5.4.2.2, 5.4.2.5, 5.4.2.8
   D-Glucose 1-phosphate <=> D-Glucose 6-phosphate  (cytosol)
   Genes: (WP_001297249.1 or A153_RS15595) or (A153_RS12280 or WP_001612919.1)

16. Salicin 6 phosphate glucohydrolase, EC 3.2.1.86
   H2O + Salicin 6-phosphate => 2-(Hydroxymethyl)phenol + beta-D-glucose 6-phosphate  (cytosol)
   Genes: A153_RS05325 or (A153_RS11095 or WP_001613669.1 or WP_000078745.1 or WP_001613087.1 or WP_001613768.1 or A153_RS04370) or (WP_001613768.1 or WP_001613087.1 or A153_RS11095 or WP_001613669.1 or WP_000078745.1 or A153_RS04370)

17. Arbutin 6-phosphate glucohydrolase, EC 3.2.1.86
   Arbutin 6-phosphate + H2O => D-Glucose 6-phosphate + Hydroquinone  (cytosol)
   Genes: A153_RS04370 or A153_RS11095 or WP_001613669.1 or WP_000078745.1 or WP_001613768.1 or WP_001613087.1

18. Arbutin 6-phosphate glucohydrolase, EC 3.2.1.86
   Arbutin 6-phosphate + H2O => beta-D-glucose 6-phosphate + Hydroquinone  (cytosol)
   Genes: A153_RS05325 or (WP_001613087.1 or WP_001613768.1 or A153_RS11095 or WP_001613669.1 or WP_000078745.1 or A153_RS04370) or (A153_RS04370 or WP_000078745.1 or WP_001613669.1 or A153_RS11095 or WP_001613768.1 or WP_001613087.1)

19. alpha-D-Hexose 1-phosphate 1,6-phosphomutase
   alpha-D-Hexose 1-phosphate <=> alpha-D-Hexose 6-phosphate  (cytosol)
   Genes: WP_001612919.1 or A153_RS12280

20. alcohol dehydrogenase (ethanol), EC 1.1.1.1, 1.1.1.71
   Ethanol + NAD+ <=> Acetaldehyde + H+ + NADH  (cytosol)
   Genes: (A153_RS12990 or WP_000741518.1 or WP_000855625.1 or A153_RS19655 or WP_001058802.1 or A153_RS17230 or A153_RS11360 or A153_RS01040) or (A153_RS01040 or A153_RS11360 or A153_RS17230 or WP_001058802.1 or A153_RS19655 or A153_RS12990 or WP_000855625.1 or WP_000741518.1)

21. Aldehyde Dehydrogenase (Acetaldehyde, NAD), EC 1.2.1.3, 1.2.1.5
   Acetaldehyde + H2O + NAD+ => Acetate + 2 H+ + NADH  (cytosol)
   Genes: WP_000115947.1 or WP_001614076.1 or WP_001075665.1 or WP_000153502.1

22. Acetyl Coenzyme A Synthetase, EC 6.2.1.1
   Acetate + ATP + CoA => Acetyl-CoA + AMP + Diphosphate  (cytosol)
   Genes: A153_RS20610 or WP_001612181.1

23. pyruvate dehydrogenase (dihydrolipoamide) reversible, EC 2.3.1.12
   S-Acetyldihydrolipoamide + CoA <=> Acetyl-CoA + dihydrolipoamide  (cytosol)
   Genes: A153_RS18230

24. pyruvate dehydrogenase (dihydrolipoamide dehydrogenase), EC 1.8.1.4
   dihydrolipoamide + NAD+ => H+ + lipoamide + NADH  (cytosol)
   Genes: A153_RS18225 or A153_RS18225 or A153_RS17345

25. aldehyde dehydrogenase D glyceraldehyde NAD
   D-Glyceraldehyde + H2O + NAD+ => D-glycerate + 2 H+ + NADH  (cytosol)
   Genes: WP_001075665.1 or WP_001614076.1 or WP_000115947.1 or WP_000153502.1

26. 6-phospho-beta-glucosidase, EC 3.2.1.86
   6-Phospho-beta-D-glucosyl-(1,4)-D-glucose + H2O => D-Glucose 6-phosphate + D-glucose  (cytosol)
   Genes: (A153_RS04370 or A153_RS11095 or WP_001613669.1 or WP_000078745.1 or WP_001613768.1 or WP_001613087.1) or (A153_RS04370 or WP_001613768.1 or WP_001613087.1 or WP_000078745.1 or WP_001613669.1 or A153_RS11095)

27. aldose 1-epimerase (glucose), reversible, EC 5.1.3.3
   beta D-glucose <=> D-glucose  (cytosol)
   Genes: (A153_RS15255 or WP_001364753.1 or WP_001613604.1) or A153_RS15240

28. Hexokinase (D-Glucose:ATP), EC 2.7.1.1, 2.7.1.2
   ATP + D-glucose => ADP + D-Glucose 6-phosphate + H+  (cytosol)
   Genes: A153_RS06780 or WP_000170346.1

29. Enolase, EC 4.2.1.11
   D-Glycerate 2-phosphate <=> H2O + Phosphoenolpyruvate  (cytosol)
   Genes: 1181742.3.3619_3.peg

30. Pyruvate Kinase, EC 2.7.1.40
   ADP + H+ + Phosphoenolpyruvate => ATP + Pyruvate  (cytosol)
   Genes: 1181742.3.2523_36.peg or 1181742.3.2702_36.peg

31. L-Lactate Dehydrogenase, EC 1.1.1.27
   L-lactate + NAD+ <=> H+ + NADH + Pyruvate  (cytosol)
   Genes: A153_RS00940 or A153_RS00940

32. phosphoenolpyruvate synthase, EC 2.7.9.2
   ATP + H2O + Pyruvate => AMP + 2 H+ + Phosphoenolpyruvate + phosphate  (cytosol)
   Genes: WP_001613191.1 or A153_RS10135

33. fructose-1-phosphate kinase, EC 2.7.1.56
   ATP + D-Fructose 1-phosphate => ADP + D-Fructose 1,6-bisphosphate + H+  (cytosol)
   Genes: ((WP_000091263.1 or A153_RS07780) and unknown gene) or (A153_RS15250 or WP_000053415.1)

34. Glucose-1-phosphatase, irreversible
   D-Glucose 1-phosphate + H2O => D-glucose + phosphate  (cytosol)
   Genes: A153_RS14020

35. glucose-1-phosphate adenylyltransferase, EC 2.7.7.27
   ATP + D-Glucose 1-phosphate + H+ => ADP alpha-D-glucoside(2-) + Diphosphate  (cytosol)
   Genes: (WP_000253975.1 or A153_RS01850) and unknown gene

36. ATPD-glucose 6-phosphotransferase, EC 2.7.1.1
   ATP + beta D-glucose => ADP + beta-D-glucose 6-phosphate + H+  (cytosol)
   Genes: A153_RS06780 or WP_000170346.1

37. 3-Phospho-D-erythronate hydro-lyase
   3-Phospho-D-erythronate <=> H2O + Phosphoenol-4-deoxy-3-tetrulosonate  (cytosol)
   Genes: A153_RS07340 or WP_001255621.1

38. Phosphofructokinase, EC 2.7.1.11
   ATP + D-Tagatose 6-phosphate => ADP + H+ + D-Tagatose 1,6-biphosphate  (cytosol)
   Genes: (unknown gene and (A153_RS07780 or WP_000091263.1)) or A153_RS21395 or (A153_RS15250 or WP_000053415.1)

Subsystem: Glycolysis/gluconeogenesis